One subsystem of AGORA 1.03 Peptoniphilus timonensis JC401, a genome-scale metabolic model of Peptoniphilus timonensis JC401: 9 reactions and 2 genes.

- Acetyl-CoA + Butanoyl-CoA ⇌ 3-Oxohexanoyl-CoA + CoA in the cytosol. acetyl-CoA C-acyltransferase (butanoyl-CoA) (r) (EC 2.3.1.16, 2.3.1.9), encoded by g.24182.CDS.773 or g.24182.CDS.773.
- Acetyl-CoA + Hexanoyl-CoA (n-C6:0CoA) ⇌ 3-Oxooctanoyl-CoA + CoA in the cytosol. acetyl-CoA C-acyltransferase (hexanoyl-CoA) (r) (EC 2.3.1.9), encoded by g.24182.CDS.773.
- Acetyl-CoA + Octanoyl-CoA (n-C8:0CoA) ⇌ 3-Oxodecanoyl-CoA + CoA in the cytosol. acetyl-CoA C-acyltransferase (octanoyl-CoA) (r) (EC 2.3.1.16, 2.3.1.9), encoded by g.24182.CDS.773.
- Acetyl-CoA + Decanoyl-CoA (n-C10:0CoA) ⇌ 3-Oxododecanoyl-CoA + CoA in the cytosol. acetyl-CoA C-acyltransferase (decanoyl-CoA) (r) (EC 2.3.1.9), encoded by g.24182.CDS.773.
- Acetyl-CoA + Dodecanoyl-CoA (n-C12:0CoA) ⇌ 3-Oxotetradecanoyl-CoA + CoA in the cytosol. acetyl-CoA C-acyltransferase (dodecanoyl-CoA) (r) (EC 2.3.1.16, 2.3.1.9), encoded by g.24182.CDS.773.
- Acetyl-CoA + Tetradecanoyl-CoA (n-C14:0CoA) ⇌ 3-oxopalmitoyl-CoA(4-) + CoA in the cytosol. acetyl-CoA C-acyltransferase (tetradecanoyl-CoA) (r) (EC 2.3.1.155, 2.3.1.16, 2.3.1.9), encoded by g.24182.CDS.773.
- Acetyl-CoA + ATP + Bicarbonate → ADP + H+ + Malonyl-CoA + phosphate in the cytosol. Acetyl Coenzyme A Carboxylase (EC 6.4.1.2), encoded by g.24182.CDS.1001.
- acyl carrier protein + Malonyl-CoA ⇌ CoA + Malonyl-[acyl-carrier protein] in the cytosol. Malonyl Coenzyme A-Acp Transacylase (EC 2.3.1.-, 2.3.1.0, 2.3.1.39), no gene assigned.
- acyl carrier protein + Acetyl-CoA ⇌ Acetyl-ACP + CoA in the cytosol. Acetyl Coenzyme A Acp Transacylase (EC 2.3.1.-, 2.3.1.179, 2.3.1.180), no gene assigned.

Genes: g.24182.CDS.773, g.24182.CDS.1001

Subsystem: Fatty acid oxidation